Path2Models BMID000000141958: Fructose and mannose metabolism
Organism: Lacinutrix sp. (strain 5H-3-7-4)
13 reactions and 19 genes.
The model assigns no subsystems; reactions are grouped by the KEGG pathway of their KEGG reaction, so a group may be only a fragment of its pathway. Arrows are two-way because the pipeline did not curate directions.

1. D-fructose-1,6-bisphosphate D-glyceraldehyde-3-phosphate-lyase (glycerone-phosphate-forming) (MNXR2184_i), EC 4.1.2.13
   D-fructofuranose 1,6-bisphosphate(4-) ⇌ D-glyceraldehyde 3-phosphate + glycerone phosphate  (intracellular)
   Genes: Lacal_0526 or MetaCyc_GHSZ_537_MONOMER

2. D-glyceraldehyde-3-phosphate aldose-ketose-isomerase (MNXR5115_i), EC 5.3.1.1
   glycerone phosphate ⇌ D-glyceraldehyde 3-phosphate  (intracellular)
   Genes: Lacal_0332 or MetaCyc_GHSZ_340_MONOMER

3. D-Fructose 1-phosphate D-glyceraldehyde-3-phosphate-lyase (MNXR2185_i), EC 4.1.2.13
   D-glyceraldehyde + glycerone phosphate ⇌ D-fructofuranose 1-phosphate(2-)  (intracellular)
   Genes: Lacal_0526 or MetaCyc_GHSZ_537_MONOMER

4. ATP:D-fructose-6-phosphate 1-phosphotransferase (MNXR39694_i), EC 2.7.1.11
   H(+) + D-fructofuranose 1,6-bisphosphate(4-) + ADP ⇌ ATP + beta-D-fructofuranose 6-phosphate(2-)  (intracellular)
   Genes: Lacal_2588 or Lacal_0782 or MetaCyc_GHSZ_2629_MONOMER

5. D-Fructose-1,6-bisphosphate 1-phosphohydrolase (MNXR39683_i), EC 3.1.3.11
   H2O + D-fructofuranose 1,6-bisphosphate(4-) ⇌ beta-D-fructofuranose 6-phosphate(2-) + phosphate  (intracellular)
   Genes: Lacal_0782 or Lacal_2588 or MetaCyc_GHSZ_798_MONOMER or MetaCyc_GHSZ_797_MONOMER

6. ATP:D-fructose 6-phosphotransferase (MNXR35952_i), EC 2.7.1.1, 2.7.1.4
   H(+) + ADP + beta-D-fructofuranose 6-phosphate(2-) ⇌ beta-D-fructofuranose + ATP  (intracellular)
   Genes: Lacal_2504

7. D-Mannitol:NAD+ 2-oxidoreductase (MNXR56588_i), EC 1.1.1.11, 1.1.1.67
   H(+) + NADH(2-) + beta-D-fructofuranose ⇌ D-mannitol + NAD(+)  (intracellular)
   Genes: Lacal_2503

8. D-mannose-6-phosphate aldose-ketose-isomerase (MNXR35641_i), EC 5.3.1.8
   beta-D-fructofuranose 6-phosphate(2-) ⇌ D-mannopyranose 6-phosphate(2-)  (intracellular)
   Genes: Lacal_1352 or Lacal_1580 or MetaCyc_GHSZ_1371_MONOMER or MetaCyc_GHSZ_1603_MONOMER

9. D-mannose 6-phosphate 1,6-phosphomutase (MNXR4351_i), EC 5.4.2.8
   alpha-D-mannose 1-phosphate(2-) ⇌ D-mannopyranose 6-phosphate(2-)  (intracellular)
   Genes: Lacal_2832 or MetaCyc_GHSZ_2877_MONOMER

10. diphosphate:D-fructose-6-phosphate 1-phosphotransferase (MNXR39690_i), EC 2.7.1.90
   H(+) + D-fructofuranose 1,6-bisphosphate(4-) + phosphate ⇌ diphosphate(3-) + beta-D-fructofuranose 6-phosphate(2-)  (intracellular)
   Genes: Lacal_0782 or Lacal_2588

11. GTP:alpha-D-mannose-1-phosphate guanylyltransferase (MNXR3412_i), EC 2.7.7.13
   H(+) + GTP + alpha-D-mannose 1-phosphate(2-) ⇌ diphosphate(3-) + GDP-alpha-D-mannose  (intracellular)
   Genes: Lacal_1696 or MetaCyc_GHSZ_1725_MONOMER

12. GDP:D-mannose-1-phosphate guanylyltransferase (MNXR55693_i), EC 2.7.7.22
   H(+) + GDP-alpha-D-mannose + phosphate ⇌ H(+) + GDP(2-) + alpha-D-mannose 1-phosphate(2-)  (intracellular)
   Genes: Lacal_1696

13. R02438 (MNXR15054_i)
   L-rhamnofuranose ⇌ L-rhamnopyranose  (intracellular)

Genes: Lacal_0526, MetaCyc_GHSZ_537_MONOMER, Lacal_0332, MetaCyc_GHSZ_340_MONOMER, Lacal_2588, Lacal_0782, MetaCyc_GHSZ_2629_MONOMER, MetaCyc_GHSZ_798_MONOMER, MetaCyc_GHSZ_797_MONOMER, Lacal_2503, Lacal_2504, Lacal_1352, Lacal_1580, MetaCyc_GHSZ_1371_MONOMER, MetaCyc_GHSZ_1603_MONOMER, Lacal_2832, MetaCyc_GHSZ_2877_MONOMER, Lacal_1696, MetaCyc_GHSZ_1725_MONOMER